Lactobacillus ruminis DPC 6832 (Tjmoutinho/Lactobacillus): Galactose metabolism
Organism: Ligilactobacillus ruminis DPC 6832
13 reactions and 10 genes.
The model file names no subsystems; reactions are grouped by the subsystem or pathway that their identifiers have in BiGG, VMH, KEGG or MetaCyc, so a group may be only a fragment of its pathway.

1. UTP:D-Tagatose 6-phosphate 1-phosphotransferase, EC 2.7.1.11
   UTP + D-Tagatose 6-phosphate <-> UDP + H+ + D-Tagatose 1,6-biphosphate  (cytosol)
   Genes: 1402208_._3_._peg_._1378 or 1402208_._3_._peg_._522

2. CTP:D-Tagatose 6-phosphate 1-phosphotransferase, EC 2.7.1.11
   CTP + D-Tagatose 6-phosphate <-> H+ + CDP + D-Tagatose 1,6-biphosphate  (cytosol)
   Genes: 1402208_._3_._peg_._1378 or 1402208_._3_._peg_._522

3. ATP:D-tagatose-6-phosphate 1-phosphotransferase, EC 2.7.1.11, 2.7.1.144, 2.7.1.56
   ATP + D-Tagatose 6-phosphate <-> ADP + H+ + D-Tagatose 1,6-biphosphate  (cytosol)
   Genes: 1402208_._3_._peg_._636 or 1402208_._3_._peg_._1597 or (1402208_._3_._peg_._1378 or 1402208_._3_._peg_._522) or 1402208_._3_._peg_._320

4. ITP:D-Tagatose 6-phosphate 1-phosphotransferase, EC 2.7.1.11
   ITP + D-Tagatose 6-phosphate <-> H+ + IDP + D-Tagatose 1,6-biphosphate  (cytosol)
   Genes: 1402208_._3_._peg_._1378 or 1402208_._3_._peg_._522

5. UDPglucose 4-epimerase, EC 5.1.3.2
   UDP-glucose <-> UDP-galactose  (cytosol)
   Genes: 1402208_._3_._peg_._646

6. UDP-D-galactopyranose furanomutase, EC 5.4.99.9
   UDP-galactose <-> UDP-D-galacto-1,4-furanose  (cytosol)
   Genes: 1402208_._3_._peg_._843

7. UTP:alpha-D-galactose-1-phosphate uridylyltransferase, EC 2.7.7.10
   UTP + D-Galactose 1-phosphate <-> PPi + UDP-galactose  (cytosol)
   Genes: 1402208_._3_._peg_._319

8. a-galactosidase (stachyose), EC 3.2.1.22
   H2O + Stachyose -> Galactose + Melitose  (cytosol)
   Genes: 1402208_._3_._peg_._1698

9. melibiose galactohydrolase, EC 3.2.1.22
   H2O + Melibiose <-> D-Glucose + Galactose  (cytosol)
   Genes: 1402208_._3_._peg_._1698

10. ATP:D-galactose 1-phosphotransferase, EC 2.7.1.6
   ATP + Galactose <-> ADP + H+ + D-Galactose 1-phosphate  (cytosol)
   Genes: 1402208_._3_._peg_._320

11. Raffinose galactohydrolase, EC 3.2.1.22
   H2O + Melitose -> Sucrose + Galactose  (cytosol)
   Genes: 1402208_._3_._peg_._1698

12. sucrose glucohydrolase, EC 3.2.1.10, 3.2.1.20, 3.2.1.48
   H2O + Sucrose -> D-Glucose + D-Fructose  (cytosol)
   Genes: 1402208_._3_._peg_._1918

13. rxn03838, EC 3.2.1.22
   H2O + Manninotriose -> Galactose + Melibiose  (cytosol)
   Genes: 1402208_._3_._peg_._1698